iECNA114_1301 (pascalaldo/bigg_models_data): Transport, Outer Membrane Porin (part 2 of 2)
Organism: an organism or community that the file does not name
271 reactions and 6 genes.

135. D-glycerate transport via diffusion (extracellular to periplasm)
   (R)-Glycerate [extracellular space] ⇌ (R)-Glycerate [periplasm]
   Genes: ECNA114_0261 or ECNA114_1015 or ECNA114_1539 or ECNA114_2308

136. glycolate transport via diffusion (extracellular to periplasm)
   Glycolate [extracellular space] ⇌ Glycolate [periplasm]
   Genes: ECNA114_0261 or ECNA114_1015 or ECNA114_1539 or ECNA114_2308

137. glycerol transport via diffusion (extracellular to periplasm)
   Glycerol [extracellular space] ⇌ Glycerol [periplasm]
   Genes: ECNA114_0261 or ECNA114_1015 or ECNA114_1539 or ECNA114_2308

138. Glycine transport via diffusion (extracellular to periplasm)
   Glycine [extracellular space] ⇌ Glycine [periplasm]
   Genes: ECNA114_0261 or ECNA114_1015 or ECNA114_1539 or ECNA114_2308

139. GMP transport via diffusion (extracellular to periplasm)
   GMP [extracellular space] ⇌ GMP [periplasm]
   Genes: ECNA114_1539 or ECNA114_2308 or ECNA114_0261 or ECNA114_1015

140. guanosine transport via diffusion (extracellular to periplasm)
   Guanosine [extracellular space] ⇌ Guanosine [periplasm]
   Genes: ECNA114_0261 or ECNA114_1015 or ECNA114_1539 or ECNA114_2308

141. glutathione (ox) transport via diffusion (extracellular to periplasm)
   Oxidized glutathione [extracellular space] ⇌ Oxidized glutathione [periplasm]
   Genes: ECNA114_0261 or ECNA114_1015 or ECNA114_1539 or ECNA114_2308

142. glutathione transport via diffusion (extracellular to periplasm)
   Reduced glutathione [extracellular space] ⇌ Reduced glutathione [periplasm]
   Genes: ECNA114_0261 or ECNA114_1015 or ECNA114_1539 or ECNA114_2308

143. GTP transport via diffusion (extracellular to periplasm)
   GTP [extracellular space] ⇌ GTP [periplasm]
   Genes: ECNA114_0261 or ECNA114_1015 or ECNA114_1539 or ECNA114_2308

144. hydrogen peroxide transport via diffusion (external)
   Hydrogen peroxide [extracellular space] ⇌ Hydrogen peroxide [periplasm]
   Genes: ECNA114_0261 or ECNA114_1015 or ECNA114_1539 or ECNA114_2308

145. H2O transport via diffusion (extracellular to periplasm)
   H2O [extracellular space] ⇌ H2O [periplasm]
   Genes: ECNA114_1035 or ECNA114_2308 or ECNA114_0261 or ECNA114_1509 or ECNA114_1539 or ECNA114_1015 (can also be spontaneous)

146. h2s transport via diffusion (extracellular to periplasm)
   Hydrogen sulfide [extracellular space] ⇌ Hydrogen sulfide [periplasm]
   Genes: ECNA114_0261 or ECNA114_1015 or ECNA114_1539 or ECNA114_2308

147. hydrogen transport via diffusion (extracellular to periplasm)
   H2 [extracellular space] ⇌ H2 [periplasm]
   Genes: ECNA114_0261 or ECNA114_1015 or ECNA114_1539 or ECNA114_2308

148. 3-hydroxycinnamic acid transport via diffusion (extracellular to periplasm)
   3-hydroxycinnamic acid [extracellular space] ⇌ 3-hydroxycinnamic acid [periplasm]
   Genes: ECNA114_0261 or ECNA114_1015 or ECNA114_1539 or ECNA114_2308

149. mercury (Hg+2) transport via diffusion (extracellular to periplasm)
   Hg2+ [extracellular space] ⇌ Hg2+ [periplasm]
   Genes: ECNA114_0261 or ECNA114_1015 or ECNA114_1539 or ECNA114_2308

150. L-histidine transport via diffusion (extracellular to periplasm)
   L-Histidine [extracellular space] ⇌ L-Histidine [periplasm]
   Genes: ECNA114_0261 or ECNA114_1015 or ECNA114_1539 or ECNA114_2308

151. L-homoserine transport via diffusion (extracellular to periplasm)
   L-Homoserine [extracellular space] ⇌ L-Homoserine [periplasm]
   Genes: ECNA114_0261 or ECNA114_1015 or ECNA114_1539 or ECNA114_2308

152. 3-(3-hydroxyphenyl)propionate transport via diffusion (extracellular to periplasm)
   3-(3-hydroxy-phenyl)propionate [extracellular space] ⇌ 3-(3-hydroxy-phenyl)propionate [periplasm]
   Genes: ECNA114_1015 or ECNA114_1539 or ECNA114_2308 or ECNA114_0261

153. Hexanoate transport via diffusion (extracellular to periplasm)
   Hexanoate (n-C6:0) [extracellular space] ⇌ Hexanoate (n-C6:0) [periplasm]
   Genes: ECNA114_2308 or ECNA114_0261 or ECNA114_1015 or ECNA114_1539

154. Hypoxanthine transport via diffusion (extracellular to periplasm)
   Hypoxanthine [extracellular space] ⇌ Hypoxanthine [periplasm]
   Genes: ECNA114_0261 or ECNA114_1015 or ECNA114_1539 or ECNA114_2308

155. proton transport via diffusion (extracellular to periplasm)
   H+ [extracellular space] ⇌ H+ [periplasm]
   Genes: ECNA114_1015 or ECNA114_1539 or ECNA114_2308 or ECNA114_0261

156. L-idonate transport via diffusion (extracellular to periplasm)
   L-Idonate [extracellular space] ⇌ L-Idonate [periplasm]
   Genes: ECNA114_0261 or ECNA114_1015 or ECNA114_1539 or ECNA114_2308

157. L-isoleucine transport via diffusion (extracellular to periplasm)
   L-Isoleucine [extracellular space] ⇌ L-Isoleucine [periplasm]
   Genes: ECNA114_0261 or ECNA114_1015 or ECNA114_1539 or ECNA114_2308

158. IMP transport via diffusion (extracellular to periplasm)
   IMP [extracellular space] ⇌ IMP [periplasm]
   Genes: ECNA114_0261 or ECNA114_1015 or ECNA114_1539 or ECNA114_2308

159. Indole transport via diffusion (extracellular to periplasm)
   Indole [extracellular space] ⇌ Indole [periplasm]
   Genes: ECNA114_0261 or ECNA114_1015 or ECNA114_1539 or ECNA114_2308

160. inositol transport via diffusion (extracellular to periplasm)
   myo-Inositol [extracellular space] ⇌ myo-Inositol [periplasm]
   Genes: ECNA114_0261 or ECNA114_1015 or ECNA114_1539 or ECNA114_2308

161. isethionate transport via diffusion (extracellular to periplasm)
   Isethionic acid [extracellular space] ⇌ Isethionic acid [periplasm]
   Genes: ECNA114_0261 or ECNA114_1015 or ECNA114_1539 or ECNA114_2308

162. potassium transport via diffusion (extracellular to periplasm)
   potassium [extracellular space] ⇌ potassium [periplasm]
   Genes: ECNA114_0261 or ECNA114_1015 or ECNA114_1539 or ECNA114_2308

163. L-lactate transport via diffusion (extracellular to periplasm)
   L-Lactate [extracellular space] ⇌ L-Lactate [periplasm]
   Genes: ECNA114_1015 or ECNA114_1539 or ECNA114_2308 or ECNA114_0261

164. L-alanyl-D-glutamate transport via diffusion (extracellular to periplasm)
   L-alanine-D-glutamate [extracellular space] ⇌ L-alanine-D-glutamate [periplasm]
   Genes: ECNA114_2308 or ECNA114_1539 or ECNA114_0261 or ECNA114_1015

165. L-alanyl-L-glutamate transport via diffusion (extracellular to periplasm)
   L-alanine-L-glutamate [extracellular space] ⇌ L-alanine-L-glutamate [periplasm]
   Genes: ECNA114_2308 or ECNA114_1539 or ECNA114_0261 or ECNA114_1015

166. Lactose transport via diffusion (extracellular to periplasm)
   Lactose [extracellular space] ⇌ Lactose [periplasm]
   Genes: ECNA114_0261 or ECNA114_1015 or ECNA114_1539 or ECNA114_2308

167. L-leucine transport via diffusion (extracellular to periplasm)
   L-Leucine [extracellular space] ⇌ L-Leucine [periplasm]
   Genes: ECNA114_0261 or ECNA114_1015 or ECNA114_1539 or ECNA114_2308

168. lipoate transport via diffusion (extracellular to periplasm)
   Lipoate [extracellular space] ⇌ Lipoate [periplasm]
   Genes: ECNA114_1539 or ECNA114_2308 or ECNA114_1015 or ECNA114_0261

169. L-lysine transport via diffusion (extracellular to periplasm)
   L-Lysine [extracellular space] ⇌ L-Lysine [periplasm]
   Genes: ECNA114_0261 or ECNA114_1015 or ECNA114_1539 or ECNA114_2308

170. L-Lyxose transport via diffusion (extracellular to periplasm)
   L-Lyxose [extracellular space] ⇌ L-Lyxose [periplasm]
   Genes: ECNA114_0261 or ECNA114_1015 or ECNA114_1539 or ECNA114_2308

171. D-Malate transport via diffusion (extracellular to periplasm)
   D-Malate [extracellular space] ⇌ D-Malate [periplasm]
   Genes: ECNA114_2308 or ECNA114_1539 or ECNA114_0261 or ECNA114_1015

172. Malate transport via diffusion (extracellular to periplasm)
   L-Malate [extracellular space] ⇌ L-Malate [periplasm]
   Genes: ECNA114_0261 or ECNA114_1015 or ECNA114_1539 or ECNA114_2308

173. Mannose 6-phosphate transport via diffusion (extracellular to periplasm)
   D-Mannose 6-phosphate [extracellular space] ⇌ D-Mannose 6-phosphate [periplasm]
   Genes: ECNA114_0261 or ECNA114_1015 or ECNA114_1539 or ECNA114_2308

174. 2-O-alpha-mannosyl-D-glycerate transport via diffusion (extracellular to periplasm)
   2(alpha-D-Mannosyl)-D-glycerate [extracellular space] ⇌ 2(alpha-D-Mannosyl)-D-glycerate [periplasm]
   Genes: ECNA114_0261 or ECNA114_1015 or ECNA114_1539 or ECNA114_2308

175. D-mannose transport via diffusion (extracellular to periplasm)
   D-Mannose [extracellular space] ⇌ D-Mannose [periplasm]
   Genes: ECNA114_0261 or ECNA114_1015 or ECNA114_1539 or ECNA114_2308

176. melibiose transport via diffusion (extracellular to periplasm)
   Melibiose [extracellular space] ⇌ Melibiose [periplasm]
   Genes: ECNA114_0261 or ECNA114_1015 or ECNA114_1539 or ECNA114_2308

177. Methanol transport via diffusion (extracellular to periplasm)
   Methanol [extracellular space] ⇌ Methanol [periplasm]
   Genes: ECNA114_1539 or ECNA114_1015 or ECNA114_2308 or ECNA114_0261

178. D-methionine transport via diffusion (extracellular to periplasm)
   D-Methionine [extracellular space] ⇌ D-Methionine [periplasm]
   Genes: ECNA114_0261 or ECNA114_1015 or ECNA114_1539 or ECNA114_2308

179. L-methionine S-oxide diffusion (extracellular)
   L-Methionine Sulfoxide [extracellular space] ⇌ L-Methionine Sulfoxide [periplasm]
   Genes: ECNA114_0261 or ECNA114_1015 or ECNA114_1539 or ECNA114_2308

180. L-methionine R-oxide diffusion (extracellular)
   L-methionine-R-sulfoxide [extracellular space] ⇌ L-methionine-R-sulfoxide [periplasm]
   Genes: ECNA114_0261 or ECNA114_1015 or ECNA114_1539 or ECNA114_2308

181. L-methionine transport via diffusion (extracellular to periplasm)
   L-Methionine [extracellular space] ⇌ L-Methionine [periplasm]
   Genes: ECNA114_0261 or ECNA114_1015 or ECNA114_1539 or ECNA114_2308

182. magnesium (Mg+2) transport via diffusion (extracellular to periplasm)
   magnesium [extracellular space] ⇌ magnesium [periplasm]
   Genes: ECNA114_0261 or ECNA114_1015 or ECNA114_1539 or ECNA114_2308

183. Minocycline transport via diffusion (extracellular to periplasm)
   minocycline [extracellular space] ⇌ minocycline [periplasm]
   Genes: ECNA114_1539 or ECNA114_2308 or ECNA114_1015 or ECNA114_0261

184. S-methyl-L-methionine transport via diffusion (extracellular to periplasm)
   S-Methyl-L-methionine [extracellular space] ⇌ S-Methyl-L-methionine [periplasm]
   Genes: ECNA114_0261 or ECNA114_1015 or ECNA114_1539 or ECNA114_2308

185. mannitol transport via diffusion (extracellular to periplasm)
   D-Mannitol [extracellular space] ⇌ D-Mannitol [periplasm]
   Genes: ECNA114_0261 or ECNA114_1015 or ECNA114_1539 or ECNA114_2308

186. Manganese (Mn+2) transport via diffusion (extracellular to periplasm)
   Mn2+ [extracellular space] ⇌ Mn2+ [periplasm]
   Genes: ECNA114_0261 or ECNA114_1015 or ECNA114_1539 or ECNA114_2308

187. molybdate transport via diffusion (extracellular to periplasm)
   Molybdate [extracellular space] ⇌ Molybdate [periplasm]
   Genes: ECNA114_0261 or ECNA114_1015 or ECNA114_1539 or ECNA114_2308

188. methanesulfonate transport via diffusion (extracellular to periplasm)
   methanesulfonate [extracellular space] ⇌ methanesulfonate [periplasm]
   Genes: ECNA114_0261 or ECNA114_1015 or ECNA114_1539 or ECNA114_2308

189. nitrious oxide transport via diffusion (extracellular to periplasm)
   Nitrous oxide [extracellular space] ⇌ Nitrous oxide [periplasm]
   Genes: ECNA114_0261 or ECNA114_1015 or ECNA114_1539 or ECNA114_2308

190. Nicotinic acid transport via diffusion (extracellular to periplasm)
   Nicotinate [extracellular space] ⇌ Nicotinate [periplasm]
   Genes: ECNA114_0261 or ECNA114_1015 or ECNA114_1539 or ECNA114_2308

191. sodium transport via diffusion (extracellular to periplasm)
   Sodium [extracellular space] ⇌ Sodium [periplasm]
   Genes: ECNA114_0261 or ECNA114_1015 or ECNA114_1539 or ECNA114_2308

192. ammonia transport via diffusion (extracellular to periplasm)
   Ammonium [extracellular space] ⇌ Ammonium [periplasm]
   Genes: ECNA114_0261 or ECNA114_1015 or ECNA114_1539 or ECNA114_2308

193. nickel transport via diffusion (extracellular to periplasm)
   nickel [extracellular space] ⇌ nickel [periplasm]
   Genes: ECNA114_0261 or ECNA114_1015 or ECNA114_1539 or ECNA114_2308

194. NMN transport via diffusion (extracellular to periplasm)
   NMN [extracellular space] ⇌ NMN [periplasm]
   Genes: ECNA114_0261 or ECNA114_1015 or ECNA114_1539 or ECNA114_2308

195. nitrite transport via diffusion (extracellular to periplasm)
   Nitrite [extracellular space] ⇌ Nitrite [periplasm]
   Genes: ECNA114_0261 or ECNA114_1015 or ECNA114_1539 or ECNA114_2308

196. nitrate transport via diffusion (extracellular to periplasm)
   Nitrate [extracellular space] ⇌ Nitrate [periplasm]
   Genes: ECNA114_1539 or ECNA114_0261 or ECNA114_1015 or ECNA114_2308

197. nitric oxide transport via diffusion (extracellular to periplasm)
   Nitric oxide [extracellular space] ⇌ Nitric oxide [periplasm]
   Genes: ECNA114_0261 or ECNA114_1015 or ECNA114_1539 or ECNA114_2308

198. superoxide anion transport via diffusion (extracellular to periplasm)
   Superoxide anion [extracellular space] ⇌ Superoxide anion [periplasm]
   Genes: ECNA114_1539 or ECNA114_2308 or ECNA114_0261 or ECNA114_1015

199. oxygen transport via diffusion (extracellular to periplasm)
   O2 [extracellular space] ⇌ O2 [periplasm]
   Genes: ECNA114_0261 or ECNA114_1015 or ECNA114_1539 or ECNA114_2308

200. Octanoate transport via diffusion (extracellular to periplasm)
   octanoate (n-C8:0) [extracellular space] ⇌ octanoate (n-C8:0) [periplasm]
   Genes: ECNA114_0261 or ECNA114_1015 or ECNA114_1539 or ECNA114_2308

201. ornithine transport via diffusion (extracellular to periplasm)
   Ornithine [extracellular space] ⇌ Ornithine [periplasm]
   Genes: ECNA114_0261 or ECNA114_1015 or ECNA114_1539 or ECNA114_2308

202. Orotate transport via diffusion (extracellular to periplasm)
   Orotate [extracellular space] ⇌ Orotate [periplasm]
   Genes: ECNA114_2308 or ECNA114_1539 or ECNA114_1015 or ECNA114_0261

203. phenethylacetaldehyde transport via diffusion (extracellular to periplasm)
   Phenylacetaldehyde [extracellular space] ⇌ Phenylacetaldehyde [periplasm]
   Genes: ECNA114_0261 or ECNA114_1015 or ECNA114_1539 or ECNA114_2308

204. phenethylamine transport via diffusion (extracellular to periplasm)
   Phenethylamine [extracellular space] ⇌ Phenethylamine [periplasm]
   Genes: ECNA114_0261 or ECNA114_1015 or ECNA114_1539 or ECNA114_2308

205. L-phenylalanine transport via diffusion (extracellular to periplasm)
   L-Phenylalanine [extracellular space] ⇌ L-Phenylalanine [periplasm]
   Genes: ECNA114_0261 or ECNA114_1015 or ECNA114_1539 or ECNA114_2308

206. phosphate transport via diffusion (extracellular to periplasm)
   Phosphate [extracellular space] ⇌ Phosphate [periplasm]
   Genes: ECNA114_0261 or ECNA114_1015 or ECNA114_1539 or ECNA114_2308

207. Pantothenate transport via diffusion (extracellular to periplasm)
   (R)-Pantothenate [extracellular space] ⇌ (R)-Pantothenate [periplasm]
   Genes: ECNA114_0261 or ECNA114_1015 or ECNA114_1539 or ECNA114_2308

208. propanal transport via diffusion (extracellular to periplasm)
   Propanal [extracellular space] ⇌ Propanal [periplasm]
   Genes: ECNA114_0261 or ECNA114_1015 or ECNA114_1539 or ECNA114_2308

209. propionate transport via diffusion
   Propionate (n-C3:0) [extracellular space] ⇌ Propionate (n-C3:0) [periplasm]
   Genes: ECNA114_1539 or ECNA114_1015 or ECNA114_2308 or ECNA114_0261

210. 3-phenylpropionate transport via diffusion (extracellular to periplasm)
   Phenylpropanoate [extracellular space] ⇌ Phenylpropanoate [periplasm]
   Genes: ECNA114_0261 or ECNA114_1015 or ECNA114_1539 or ECNA114_2308

211. Phosphonate transport via diffusion (extracellular to periplasm)
   Phosphonate [extracellular space] ⇌ Phosphonate [periplasm]
   Genes: ECNA114_0261 or ECNA114_1015 or ECNA114_1539 or ECNA114_2308

212. L-Prolinylglycine transport via diffusion (extracellular to periplasm)
   L-Prolinylglycine [extracellular space] ⇌ L-Prolinylglycine [periplasm]
   Genes: ECNA114_0261 or ECNA114_1015 or ECNA114_1539 or ECNA114_2308

213. L-proline transport via diffusion (extracellular to periplasm)
   L-Proline [extracellular space] ⇌ L-Proline [periplasm]
   Genes: ECNA114_1539 or ECNA114_2308 or ECNA114_0261 or ECNA114_1015

214. psicoselysine transporter via diffusion (extracellular)
   psicoselysine [extracellular space] ⇌ psicoselysine [periplasm]
   Genes: ECNA114_2308 or ECNA114_1539 or ECNA114_0261 or ECNA114_1015

215. phospho-L-serine transport via diffusion (extracellular to periplasm)
   O-Phospho-L-serine [extracellular space] ⇌ O-Phospho-L-serine [periplasm]
   Genes: ECNA114_0261 or ECNA114_1015 or ECNA114_1539 or ECNA114_2308

216. putrescine transport via diffusion (extracellular to periplasm)
   Putrescine [extracellular space] ⇌ Putrescine [periplasm]
   Genes: ECNA114_0261 or ECNA114_1015 or ECNA114_1539 or ECNA114_2308

217. pyridoxamine transport via diffusion (extracellular)
   Pyridoxamine [extracellular space] ⇌ Pyridoxamine [periplasm]
   Genes: ECNA114_2308 or ECNA114_1015 or ECNA114_1539 or ECNA114_0261

218. pyridoxine transport via diffusion (extracellular)
   Pyridoxine [extracellular space] ⇌ Pyridoxine [periplasm]
   Genes: ECNA114_2308 or ECNA114_1015 or ECNA114_1539 or ECNA114_0261

219. pyridoxal transport via diffusion (extracellular)
   Pyridoxal [extracellular space] ⇌ Pyridoxal [periplasm]
   Genes: ECNA114_2308 or ECNA114_1015 or ECNA114_1539 or ECNA114_0261

220. pyruvate transport via diffusion (extracellular to periplasm)
   Pyruvate [extracellular space] ⇌ Pyruvate [periplasm]
   Genes: ECNA114_0261 or ECNA114_1015 or ECNA114_1539 or ECNA114_2308

221. Quinate transport via diffusion (extracellular to periplasm)
   Quinate [extracellular space] ⇌ Quinate [periplasm]
   Genes: ECNA114_2308 or ECNA114_1539 or ECNA114_0261 or ECNA114_1015

222. Ribose 5-phosphate transport via diffusion (extracellular to periplasm)
   alpha-D-Ribose 5-phosphate [extracellular space] ⇌ alpha-D-Ribose 5-phosphate [periplasm]
   Genes: ECNA114_0261 or ECNA114_1015 or ECNA114_1539 or ECNA114_2308

223. ribose transport via diffusion (extracellular to periplasm)
   D-Ribose [extracellular space] ⇌ D-Ribose [periplasm]
   Genes: ECNA114_0261 or ECNA114_1015 or ECNA114_1539 or ECNA114_2308

224. L-rhamnose transport via diffusion (extracellular to periplasm)
   L-Rhamnose [extracellular space] ⇌ L-Rhamnose [periplasm]
   Genes: ECNA114_2308 or ECNA114_0261 or ECNA114_1015 or ECNA114_1539

225. D-sorbitol transport via diffusion (extracellular to periplasm)
   D-Sorbitol [extracellular space] ⇌ D-Sorbitol [periplasm]
   Genes: ECNA114_0261 or ECNA114_1015 or ECNA114_1539 or ECNA114_2308

226. selenate transport via diffusion (extracellular to periplasm)
   Selenate [extracellular space] ⇌ Selenate [periplasm]
   Genes: ECNA114_1539 or ECNA114_1015 or ECNA114_2308 or ECNA114_0261

227. L-serine transport via diffusion (extracellular to periplasm)
   L-Serine [extracellular space] ⇌ L-Serine [periplasm]
   Genes: ECNA114_0261 or ECNA114_1015 or ECNA114_1539 or ECNA114_2308

228. shikimate transport via diffusion (extracellular to periplasm)
   Shikimate [extracellular space] ⇌ Shikimate [periplasm]
   Genes: ECNA114_0261 or ECNA114_1015 or ECNA114_1539 or ECNA114_2308

229. selenite transport via diffusion (extracellular to periplasm)
   selenite [extracellular space] ⇌ selenite [periplasm]
   Genes: ECNA114_1539 or ECNA114_1015 or ECNA114_2308 or ECNA114_0261

230. SO2 transport via diffusion (extracellular to periplasm)
   sulfur dioxide [extracellular space] ⇌ sulfur dioxide [periplasm]
   Genes: ECNA114_0261 or ECNA114_1015 or ECNA114_1539 or ECNA114_2308

231. sulfite transport via diffusion (extracellular to periplasm)
   Sulfite [extracellular space] ⇌ Sulfite [periplasm]
   Genes: ECNA114_0261 or ECNA114_1015 or ECNA114_1539 or ECNA114_2308

232. sulfate transport via diffusion (extracellular to periplasm)
   Sulfate [extracellular space] ⇌ Sulfate [periplasm]
   Genes: ECNA114_0261 or ECNA114_1015 or ECNA114_1539 or ECNA114_2308

233. spermidine transport via diffusion (extracellular to periplasm)
   Spermidine [extracellular space] ⇌ Spermidine [periplasm]
   Genes: ECNA114_0261 or ECNA114_1015 or ECNA114_1539 or ECNA114_2308

234. succinate transport via diffusion (extracellular to periplasm)
   Succinate [extracellular space] ⇌ Succinate [periplasm]
   Genes: ECNA114_0261 or ECNA114_1015 or ECNA114_1539 or ECNA114_2308

235. sucrose transport transport via diffusion (extracellular to periplasm)
   Sucrose [extracellular space] ⇌ Sucrose [periplasm]
   Genes: ECNA114_0261 or ECNA114_1015 or ECNA114_1539 or ECNA114_2308

236. sulfoaceate transport via diffusion (extracellular to periplasm)
   sulfoacetate [extracellular space] ⇌ sulfoacetate [periplasm]
   Genes: ECNA114_1539 or ECNA114_2308 or ECNA114_0261 or ECNA114_1015

237. D-tartrate transport via diffusion (extracellular to periplasm)
   D-tartrate [extracellular space] ⇌ D-tartrate [periplasm]
   Genes: ECNA114_1539 or ECNA114_2308 or ECNA114_0261 or ECNA114_1015

238. Tartrate transport via diffusion (extracellular to periplasm)
   L-tartrate [extracellular space] ⇌ L-tartrate [periplasm]
   Genes: ECNA114_0261 or ECNA114_1015 or ECNA114_1539 or ECNA114_2308

239. taurine transport via diffusion (extracellular to periplasm)
   Taurine [extracellular space] ⇌ Taurine [periplasm]
   Genes: ECNA114_0261 or ECNA114_1015 or ECNA114_1539 or ECNA114_2308

240. Thiocyanate transport via diffusion (extracellular to periplasm)
   Thiocyanate [extracellular space] ⇌ Thiocyanate [periplasm]
   Genes: ECNA114_0261 or ECNA114_1015 or ECNA114_1539 or ECNA114_2308

241. thymidine transport via diffusion (extracellular to periplasm)
   Thymidine [extracellular space] ⇌ Thymidine [periplasm]
   Genes: ECNA114_0261 or ECNA114_1015 or ECNA114_1539 or ECNA114_2308

242. Thiamine transport via diffusion (extracellular to periplasm)
   Thiamin [extracellular space] ⇌ Thiamin [periplasm]
   Genes: ECNA114_0261 or ECNA114_1015 or ECNA114_1539 or ECNA114_2308

243. phospho-L-threonine transport via diffusion (extracellular to periplasm)
   L-Threonine O-3-phosphate [extracellular space] ⇌ L-Threonine O-3-phosphate [periplasm]
   Genes: ECNA114_0261 or ECNA114_1015 or ECNA114_1539 or ECNA114_2308

244. L-threonine transport via diffusion (extracellular to periplasm)
   L-Threonine [extracellular space] ⇌ L-Threonine [periplasm]
   Genes: ECNA114_0261 or ECNA114_1015 or ECNA114_1539 or ECNA114_2308

245. thymine transport via diffusion (extracellular to periplasm)
   Thymine [extracellular space] ⇌ Thymine [periplasm]
   Genes: ECNA114_1015 or ECNA114_1539 or ECNA114_2308 or ECNA114_0261

246. Trimethylamine N-oxide transport via diffusion (extracellular to periplasm)
   Trimethylamine N-oxide [extracellular space] ⇌ Trimethylamine N-oxide [periplasm]
   Genes: ECNA114_0261 or ECNA114_1015 or ECNA114_1539 or ECNA114_2308

247. Trimethylamine transport via diffusion (extracellular to periplasm)
   trimethylamine [extracellular space] ⇌ trimethylamine [periplasm]
   Genes: ECNA114_0261 or ECNA114_1015 or ECNA114_1539 or ECNA114_2308

248. trehalose transport via diffusion (extracellular to periplasm)
   Trehalose [extracellular space] ⇌ Trehalose [periplasm]
   Genes: ECNA114_0261 or ECNA114_1015 or ECNA114_1539 or ECNA114_2308

249. L-tryptophan transport via diffusion (extracellular to periplasm)
   L-Tryptophan [extracellular space] ⇌ L-Tryptophan [periplasm]
   Genes: ECNA114_0261 or ECNA114_1015 or ECNA114_1539 or ECNA114_2308

250. thiosulfate transport via diffusion (extracellular to periplasm)
   Thiosulfate [extracellular space] ⇌ Thiosulfate [periplasm]
   Genes: ECNA114_0261 or ECNA114_1015 or ECNA114_1539 or ECNA114_2308

251. Tetracycline transport via diffusion (extracellular to periplasm)
   tetracycline [extracellular space] ⇌ tetracycline [periplasm]
   Genes: ECNA114_1539 or ECNA114_2308 or ECNA114_1015 or ECNA114_0261

252. tungstate transport via diffusion (extracellular to periplasm)
   tungstate [extracellular space] ⇌ tungstate [periplasm]
   Genes: ECNA114_2308 or ECNA114_1539 or ECNA114_0261 or ECNA114_1015

253. tyramine transport via diffusion (extracellular to periplasm)
   Tyramine [extracellular space] ⇌ Tyramine [periplasm]
   Genes: ECNA114_0261 or ECNA114_1015 or ECNA114_1539 or ECNA114_2308

254. phopho-L-tyrosine transport via diffusion (extracellular to periplasm)
   Phosphotyrosine [extracellular space] ⇌ Phosphotyrosine [periplasm]
   Genes: ECNA114_2308 or ECNA114_0261 or ECNA114_1015 or ECNA114_1539

255. L-tyrosine transport via diffusion (extracellular to periplasm)
   L-Tyrosine [extracellular space] ⇌ L-Tyrosine [periplasm]
   Genes: ECNA114_0261 or ECNA114_1015 or ECNA114_1539 or ECNA114_2308

256. UDP-N-acetyl-D-glucosamine transport via diffusion (extracellular to periplasm)
   UDP-N-acetyl-D-glucosamine [extracellular space] ⇌ UDP-N-acetyl-D-glucosamine [periplasm]
   Genes: ECNA114_0261 or ECNA114_1015 or ECNA114_1539 or ECNA114_2308

257. UDP-N-acetyl-D-galactosamine transport via diffusion (extracellular to periplasm)
   UDP-N-acetyl-D-galactosamine [extracellular space] ⇌ UDP-N-acetyl-D-galactosamine [periplasm]
   Genes: ECNA114_0261 or ECNA114_1015 or ECNA114_1539 or ECNA114_2308

258. UDPgalactose transport via diffusion (extracellular to periplasm)
   UDPgalactose [extracellular space] ⇌ UDPgalactose [periplasm]
   Genes: ECNA114_0261 or ECNA114_1015 or ECNA114_1539 or ECNA114_2308

259. UDP-D-glucuronate transport via diffusion (extracellular to periplasm)
   UDP-D-glucuronate [extracellular space] ⇌ UDP-D-glucuronate [periplasm]
   Genes: ECNA114_0261 or ECNA114_1015 or ECNA114_1539 or ECNA114_2308

260. UDPglucose transport via diffusion (extracellular to periplasm)
   UDPglucose [extracellular space] ⇌ UDPglucose [periplasm]
   Genes: ECNA114_0261 or ECNA114_1015 or ECNA114_1539 or ECNA114_2308

261. UMP transport via diffusion (extracellular to periplasm)
   UMP [extracellular space] ⇌ UMP [periplasm]
   Genes: ECNA114_1015 or ECNA114_1539 or ECNA114_2308 or ECNA114_0261

262. uracil transport via diffusion (extracellular to periplasm)
   Uracil [extracellular space] ⇌ Uracil [periplasm]
   Genes: ECNA114_0261 or ECNA114_1015 or ECNA114_1539 or ECNA114_2308

263. Urea transport via diffusion (extracellular to periplasm)
   Urea [extracellular space] ⇌ Urea [periplasm]
   Genes: ECNA114_0261 or ECNA114_1015 or ECNA114_1539 or ECNA114_2308

264. L-valine transport via diffusion (extracellular to periplasm)
   L-Valine [extracellular space] ⇌ L-Valine [periplasm]
   Genes: ECNA114_0261 or ECNA114_1015 or ECNA114_1539 or ECNA114_2308

265. xanthine transport via diffusion (extracellular to periplasm)
   Xanthine [extracellular space] ⇌ Xanthine [periplasm]
   Genes: ECNA114_0261 or ECNA114_1015 or ECNA114_1539 or ECNA114_2308

266. XMP transport via diffusion (extracellular to periplasm)
   Xanthosine 5'-phosphate [extracellular space] ⇌ Xanthosine 5'-phosphate [periplasm]
   Genes: ECNA114_0261 or ECNA114_1015 or ECNA114_1539 or ECNA114_2308

267. xanthosine transport via diffusion (extracellular to periplasm)
   Xanthosine [extracellular space] ⇌ Xanthosine [periplasm]
   Genes: ECNA114_0261 or ECNA114_1015 or ECNA114_1539 or ECNA114_2308

268. L-xylulose transport via diffusion (extracellular to periplasm)
   L-Xylulose [extracellular space] ⇌ L-Xylulose [periplasm]
   Genes: ECNA114_0261 or ECNA114_1015 or ECNA114_1539 or ECNA114_2308

269. D-xylose transport via diffusion (extracellular to periplasm)
   D-Xylose [extracellular space] ⇌ D-Xylose [periplasm]
   Genes: ECNA114_0261 or ECNA114_1015 or ECNA114_1539 or ECNA114_2308

270. zinc (Zn+2) transport via diffusion (extracellular to periplasm)
   Zinc [extracellular space] ⇌ Zinc [periplasm]
   Genes: ECNA114_0261 or ECNA114_1015 or ECNA114_1539 or ECNA114_2308

271. D-arabinose transport via diffusion (extracellular to periplasm)
   D-Arabinose [extracellular space] ⇌ D-Arabinose [periplasm]
   Genes: ECNA114_0261 or ECNA114_1015 or ECNA114_1539 or ECNA114_2308